One subsystem of SRR9219980.asm1 (Gibbons-Lab/2021_microbiome_course_data), a genome-scale metabolic model of an organism or community that the file does not name: 14 reactions and 19 genes.
The model file names no subsystems; reactions are grouped by the subsystem or pathway that their identifiers have in BiGG, VMH, KEGG or MetaCyc, so a group may be only a fragment of its pathway.

reaction | equation | compartment | EC | gene rule | PMID
ASLP | L-Aspartate + CO2 + Ammonium <-> N-Carbamoyl-L-aspartate + H2O + 2 H+ | cytosol | - | k141_4_8 | -
Phosphoribosylpyrophosphate synthetase | ATP + Alpha-D-Ribose 5-phosphate <-> AMP + H+ + 5-Phospho-alpha-D-ribose 1-diphosphate | cytosol | 2.7.6.1 | k141_148_47 or k141_164_74 or k141_258_28 | -
ATP phosphoribosyltransferase | ATP + 5-Phospho-alpha-D-ribose 1-diphosphate -> Diphosphate + 1-(5-Phosphoribosyl)-ATP | cytosol | 2.4.2.17 | k141_172_88 or (k141_172_87 and k141_172_88) | -
Phosphoribosyl-ATP pyrophosphatase | H2O + 1-(5-Phosphoribosyl)-ATP -> H+ + Diphosphate + 1-(5-Phosphoribosyl)-AMP | cytosol | 3.6.1.31 | k141_164_82 or k141_172_89 or k141_172_95 or k141_172_96 | -
Phosphoribosyl-AMP cyclohydrolase | H2O + 1-(5-Phosphoribosyl)-AMP -> 1-(5-Phosphoribosyl)-5-[(5-phosphoribosylamino)methylideneamino]imidazole-4-carboxamide | cytosol | 3.5.4.19 | k141_172_89 or k141_172_95 | -
1-(5-phosphoribosyl)-5-[(5-phosphoribosylamino)methylideneamino)imidazole-4-carboxamide isomerase | 1-(5-Phosphoribosyl)-5-[(5-phosphoribosylamino)methylideneamino]imidazole-4-carboxamide <-> 5-[(5-phospho-1-deoxyribulos-1-ylamino)methylideneamino]-1-(5-phosphoribosyl)imidazole-4-carboxamide | cytosol | 5.3.1.16 | k141_172_93 | -
Imidazole-glycerol-3-phosphate synthase | L-Glutamine + 5-[(5-phospho-1-deoxyribulos-1-ylamino)methylideneamino]-1-(5-phosphoribosyl)imidazole-4-carboxamide -> 5-Amino-1-(5-Phospho-D-ribosyl)imidazole-4-carboxamide + D-erythro-1-(Imidazol-4-yl)glycerol 3-phosphate + L-Glutamate + H+ | cytosol | 2.4.2.-, 4.1.3.- | k141_172_92 or k141_172_94 or (k141_172_92 and k141_172_94) | -
Imidazoleglycerol-phosphate dehydratase | D-erythro-1-(Imidazol-4-yl)glycerol 3-phosphate -> H2O + 3-(Imidazol-4-yl)-2-oxopropyl phosphate | cytosol | 4.2.1.19 | k141_172_91 | -
Histidinol-phosphate transaminase | L-Glutamate + 3-(Imidazol-4-yl)-2-oxopropyl phosphate -> 2-Oxoglutarate + L-Histidinol phosphate | cytosol | 2.6.1.9 | k141_172_41 or k141_172_90 or k141_60_23 or (k141_172_41 and k141_172_92) or (k141_172_90 and k141_172_92) | -
Histidinol-phosphatase | H2O + L-Histidinol phosphate -> L-Histidinol + Phosphate | cytosol | 3.1.3.15 | k141_108_15 or k141_172_91 or k141_258_60 | -
Histidinol dehydrogenase, cytosol | H2O + L-Histidinol + 2 NAD+ -> 3 H+ + L-Histidine + 2 NADH | cytosol | 1.1.1.23 | k141_172_89 | -
Histidinol dehydrogenase | H2O + L-Histidinol + 2 NAD+ -> 3 H+ + L-Histidine + 2 NADH | cytosol | 1.1.1.23 | k141_172_89 | -
Histidinol dehydrogenase step (Histidinal forming) | L-Histidinol + NAD+ <-> H+ + L-histidinal + NADH | cytosol | - | k141_172_89 | -
Histidinol dehydrogenase (histidine forming) | H2O + L-histidinal + NAD+ -> 2 H+ + L-Histidine + NADH | cytosol | - | k141_172_89 | -

Subsystem: Histidine metabolism